Cardiolipin Biosynthesis CL(16:0/20:0/20:0/23:0) (SMP0206915)

Organism: Homo sapiens
Category: Metabolite Pathway / Metabolic

Description
Cardiolipin (CL) is an important component of the inner mitochondrial membrane where it constitutes about 20% of the total lipid composition. It is essential for the optimal function of numerous enzymes that are involved in mitochondrial energy metabolism (Wikipedia). Cardiolipin biosynthesis occurs mainly in the mitochondria, but there also exists an alternative synthesis route for CDP-diacylglycerol that takes place in the endoplasmic reticulum. This second route may supplement this pathway. All membrane-localized enzymes are coloured dark green in the image. First, dihydroxyacetone phosphate (or glycerone phosphate) from glycolysis is used by the cytosolic enzyme glycerol-3-phosphate dehydrogenase [NAD(+)] to synthesize sn-glycerol 3-phosphate. Second, the mitochondrial outer membrane enzyme glycerol-3-phosphate acyltransferase esterifies an acyl-group to the sn-1 position of sn-glycerol 3-phosphate to form 1-acyl-sn-glycerol 3-phosphate (lysophosphatidic acid or LPA). Third, the enzyme 1-acyl-sn-glycerol-3-phosphate acyltransferase converts LPA into phosphatidic acid (PA or 1,2-diacyl-sn-glycerol 3-phosphate) by esterifying an acyl-group to the sn-2 position of the glycerol backbone. PA is then transferred to the inner mitochondrial membrane to continue cardiolipin synthesis. Fourth, magnesium-dependent phosphatidate cytidylyltransferase catalyzes the conversion of PA into CDP-diacylglycerol. Fifth, CDP-diacylglycerol--glycerol-3-phosphate 3-phosphatidyltransferase synthesizes phosphatidylglycerophosphate (PGP). Sixth, phosphatidylglycerophosphatase and protein-tyrosine phosphatase dephosphorylates PGP to form phosphatidylglycerol (PG). Last, cardiolipin synthase catalyzes the synthesis of cardiolipin by transferring a phosphatidyl group from a second CDP-diacylglycerol to PG. It requires a divalent metal cation cofactor.

References
PMID 16678169, PMID 21173190, PMID 22409430, PMID 18238778, PMID 24549054, PMID 7772607, PMID 14702039, PMID 17974005